Path2Models BMID000000140637: Reactions with no subsystem (part 2 of 5)
Organism: Flavobacterium johnsoniae (strain ATCC 17061 / DSM 2064 / UW101)
687 reactions and 524 genes.

140. MNXR52397_i, EC 1.14.13.-
   H2O + NADPH + magnesium-protoporphyrin IX 13-monomethyl ester ⇌ 3 H(+) + NADP(+) + 131-hydroxy-magnesium-protoporphyrin IX 13-monomethyl ester  (intracellular)

141. MNXR3146_i, EC 1.1.1.86
   H(+) + (S)-2-hydroxy-2-ethyl-3-oxobutanoate + NADPH ⇌ (2R,3R)-2,3-dihydroxy-3-methylpentanoate + NADP(+)  (intracellular)
   Genes: MetaCyc_GIXN_2926_MONOMER

142. RXN-14050
   1-pyrroline-3-hydroxy-5-carboxylate + NADP(+) + 2 H2O ⇌ NADPH + H(+) + 4-hydroxy-L-glutamate: C5H8NO5  (intracellular)
   Genes: MetaCyc_GIXN_1788_MONOMER

143. MNXR23878_i, EC 1.1.1.100
   H(+) + NADPH + a 3-oxo-myristoyl-[acp] ⇌ NADP(+) + an (3R)-3-hydroxymyristoyl-[acp]  (intracellular)
   Genes: MetaCyc_GIXN_2955_MONOMER

144. MNXR38095_i, EC 2.3.1.129
   UDP-N-acetyl-alpha-D-glucosamine(2-) + an (3R)-3-hydroxymyristoyl-[acp] ⇌ UDP-3-O-[(3R)-3-hydroxytetradecanoyl]-N-acetyl-alpha-D-glucosamine + holo-[acyl-carrier protein]  (intracellular)
   Genes: MetaCyc_GIXN_2968_MONOMER

145. MNXR64038_i, EC 2.3.1.41
   a cis-docos-3-enoyl-[acp] + a malonyl-[acp] ⇌ a cis-delta5-3-oxo-C24:1-[acp] + CO(2) + holo-[acyl-carrier protein]  (intracellular)
   Genes: MetaCyc_GIXN_266_MONOMER or MetaCyc_GIXN_459_MONOMER or MetaCyc_GIXN_666_MONOMER or MetaCyc_GIXN_1124_MONOMER or MetaCyc_GIXN_3298_MONOMER

146. MNXR61508_i, EC 2.3.1.41
   CO(2) + a 3-oxoacyl-[acp] + holo-[acyl-carrier protein] ⇌ a malonyl-[acp] + acyl-[acyl-carrier protein]  (intracellular)
   Genes: MetaCyc_GIXN_1110_MONOMER or MetaCyc_GIXN_1115_MONOMER or MetaCyc_GIXN_1128_MONOMER or MetaCyc_GIXN_1161_MONOMER or MetaCyc_GIXN_266_MONOMER or MetaCyc_GIXN_459_MONOMER or MetaCyc_GIXN_666_MONOMER or MetaCyc_GIXN_1124_MONOMER or MetaCyc_GIXN_3298_MONOMER

147. MNXR47463_i, EC 2.3.1.41
   CO(2) + an acetoacetyl-[acp] + holo-[acyl-carrier protein] ⇌ acetyl-[acyl-carrier protein] + a malonyl-[acp]  (intracellular)
   Genes: MetaCyc_GIXN_1109_MONOMER or MetaCyc_GIXN_1110_MONOMER or MetaCyc_GIXN_1115_MONOMER or MetaCyc_GIXN_1128_MONOMER or MetaCyc_GIXN_1161_MONOMER or MetaCyc_GIXN_3874_MONOMER

148. MNXR62017_i, EC 2.3.1.39
   H(+) + holo-[acyl-carrier protein] + malonyl-CoA ⇌ CoA + a malonyl-[acp]  (intracellular)
   Genes: MetaCyc_GIXN_1765_MONOMER

149. MNXR19386_i, EC 2.3.1.180
   CoA + CO(2) + an acetoacetyl-[acp] ⇌ acetyl-CoA(4-) + a malonyl-[acp]  (intracellular)
   Genes: MetaCyc_GIXN_1109_MONOMER or MetaCyc_GIXN_3874_MONOMER

150. MNXR37931_i
   a cis-Δ3-decenoyl-[acp] + a malonyl-[acp] ⇌ a 3-oxo-cis-Δ5-dodecenoyl-[acp] + CO(2) + holo-[acyl-carrier protein]  (intracellular)
   Genes: MetaCyc_GIXN_1109_MONOMER or MetaCyc_GIXN_3874_MONOMER

151. MNXR24130_i, EC 1.1.1.100
   H(+) + a 3-oxo-cis-Δ5-dodecenoyl-[acp] + NADPH ⇌ a 3R-hydroxy cis Δ5-dodecenoyl-[acp] + NADP(+)  (intracellular)
   Genes: MetaCyc_GIXN_2955_MONOMER or MetaCyc_GIXN_5118_MONOMER

152. MNXR24131_i, EC 4.2.1.59
   a trans-Δ3-cis-Δ5-dodecenoyl-[acp] + H2O ⇌ a 3R-hydroxy cis Δ5-dodecenoyl-[acp]  (intracellular)

153. MNXR64011_i, EC 1.1.1.100
   H(+) + a cis,cis-delta13,31-3-oxo-C50:2-[acp] + NADPH ⇌ a cis,cis-delta13,31-3-hydroxy C50:2-[acp] + NADP(+)  (intracellular)
   Genes: MetaCyc_GIXN_2955_MONOMER or MetaCyc_GIXN_5118_MONOMER

154. RXN-14023
   glycolaldehyde + H(+) + NADPH ⇌ ethylene glycol + NADP(+)  (intracellular)
   Genes: MetaCyc_GIXN_1250_MONOMER or MetaCyc_GIXN_3033_MONOMER or MetaCyc_GIXN_4309_MONOMER or MetaCyc_GIXN_4789_MONOMER or MetaCyc_GIXN_4948_MONOMER

155. squalene synthase (MNXR55919_i), EC 2.5.1.21
   H(+) + 2 Farnesyl diphosphate + NADPH ⇌ 2 diphosphate(3-) + squalene + NADP(+)  (intracellular)
   Genes: MetaCyc_GIXN_67_MONOMER

156. MNXR24132_i, EC 1.3.1.10
   H(+) + a trans-Δ3-cis-Δ5-dodecenoyl-[acp] + NADPH ⇌ a cis-Δ5-dodecenoyl-[acp] + NADP(+)  (intracellular)

157. MNXR37315_i, EC 2.3.1.41
   a 3-oxo-cis-Δ7-tetradecenoyl-[acp] + CO(2) + holo-[acyl-carrier protein] ⇌ a cis-Δ5-dodecenoyl-[acp] + a malonyl-[acp]  (intracellular)
   Genes: MetaCyc_GIXN_1110_MONOMER or MetaCyc_GIXN_1115_MONOMER or MetaCyc_GIXN_1128_MONOMER or MetaCyc_GIXN_1161_MONOMER or MetaCyc_GIXN_266_MONOMER or MetaCyc_GIXN_459_MONOMER or MetaCyc_GIXN_666_MONOMER or MetaCyc_GIXN_1124_MONOMER or MetaCyc_GIXN_3298_MONOMER

158. MNXR37790_i
   a 3-oxo-petroslinoyl-[acp] + CO(2) + holo-[acyl-carrier protein] ⇌ a Δ4-hexadecenoyl-[acp] + a malonyl-[acp]  (intracellular)

159. MNXR36778_i, EC 2.3.1.179
   a 3-oxo-cis-vaccenoyl-[acp] + CO(2) + holo-[acyl-carrier protein] ⇌ a palmitoleoyl-[acp] + a malonyl-[acp]  (intracellular)

160. MNXR37888_i, EC 3.1.2.14
   H2O + a palmitoleoyl-[acp] ⇌ H(+) + holo-[acyl-carrier protein] + palmitoleate  (intracellular)

161. MNXR38093_i, EC 2.3.1.191
   H(+) + UDP-2,3-bis(3-hydroxytetradecanoyl)-D-glucosamine(2-) + holo-[acyl-carrier protein] ⇌ UDP-3-O-[(3R)-3-hydroxytetradecanoyl]-D-glucosamine(1-) + an (3R)-3-hydroxymyristoyl-[acp]  (intracellular)
   Genes: MetaCyc_GIXN_2608_MONOMER or MetaCyc_GIXN_2966_MONOMER or MetaCyc_GIXN_2970_MONOMER

162. MNXR23879_i, EC 4.2.1.59
   H2O + a trans tetradec-2-enoyl-[acp] ⇌ an (3R)-3-hydroxymyristoyl-[acp]  (intracellular)
   Genes: MetaCyc_GIXN_2969_MONOMER

163. MNXR36854_i, EC 3.1.2.14
   H2O + an oleoyl-[acp] ⇌ oleate + holo-[acyl-carrier protein]  (intracellular)

164. MNXR63775_i, EC 3.1.2.14
   H2O + a stearoyl-[acp] ⇌ H(+) + stearate + holo-[acyl-carrier protein]  (intracellular)

165. MNXR37889_i, EC 3.1.2.14
   petroselinate + holo-[acyl-carrier protein] ⇌ a petroselinoyl-[acp] + H2O  (intracellular)

166. MNXR63417_i, EC 3.1.2.14
   H2O + acyl-[acyl-carrier protein] ⇌ fatty acid anion + holo-[acyl-carrier protein]  (intracellular)
   Genes: MetaCyc_GIXN_3520_MONOMER

167. aldehyde:NADP+ oxidoreductase (MNXR7114_i), EC 1.2.1.4, 1.2.1.5
   H2O + aldehyde + NADP(+) ⇌ 2 H(+) + NADPH + fatty acid anion  (intracellular)
   Genes: MetaCyc_GIXN_1250_MONOMER or MetaCyc_GIXN_3033_MONOMER or MetaCyc_GIXN_4309_MONOMER or MetaCyc_GIXN_4789_MONOMER or MetaCyc_GIXN_4948_MONOMER

168. Alkanal,reduced-FMN:oxygen oxidoreductase (1-hydroxylating, luminescing) (MNXR59497_i), EC 1.14.14.3
   2 H(+) + H2O + hnu + flavin mononucleotide + fatty acid anion ⇌ FMNH2 + aldehyde + dioxygen  (intracellular)
   Genes: MetaCyc_GIXN_2028_MONOMER or MetaCyc_GIXN_3263_MONOMER or MetaCyc_GIXN_3386_MONOMER

169. RCH2NH2:oxygen oxidoreductase(deaminating)(flavin-containing) (MNXR56686_i), EC 1.4.3.10, 1.4.3.12, 1.4.3.21, 1.4.3.22, 1.4.3.4, 1.4.3.5, 1.4.3.8
   H2O + dioxygen + an alkylamine ⇌ H(+) + NH4(+) + hydrogen peroxide + aldehyde  (intracellular)
   Genes: MetaCyc_GIXN_3901_MONOMER

170. MNXR37387_i, EC 1.1.2.8
   a primary alcohol + 2 an oxidized cytochrome c550 ⇌ aldehyde + 2 a reduced cytochrome c550  (intracellular)
   Genes: MetaCyc_GIXN_290_MONOMER or MetaCyc_GIXN_2714_MONOMER or MetaCyc_GIXN_2907_MONOMER or MetaCyc_GIXN_3168_MONOMER or MetaCyc_GIXN_3360_MONOMER or MetaCyc_GIXN_3376_MONOMER or MetaCyc_GIXN_4054_MONOMER or MetaCyc_GIXN_4184_MONOMER or MetaCyc_GIXN_4232_MONOMER

171. alcohol:azurin oxidoreductase (MNXR37389_i), EC 1.1.9.1
   a primary alcohol + an oxidized azurin ⇌ aldehyde + a reduced azurin  (intracellular)
   Genes: MetaCyc_GIXN_290_MONOMER or MetaCyc_GIXN_2714_MONOMER or MetaCyc_GIXN_2907_MONOMER or MetaCyc_GIXN_3168_MONOMER or MetaCyc_GIXN_3360_MONOMER or MetaCyc_GIXN_3376_MONOMER or MetaCyc_GIXN_4054_MONOMER or MetaCyc_GIXN_4184_MONOMER or MetaCyc_GIXN_4232_MONOMER

172. MNXR37386_i, EC 1.1.2.7
   2 an oxidized cytochrome cL + a primary alcohol ⇌ 2 a reduced cytochrome cL + aldehyde  (intracellular)
   Genes: MetaCyc_GIXN_290_MONOMER or MetaCyc_GIXN_2714_MONOMER or MetaCyc_GIXN_2907_MONOMER or MetaCyc_GIXN_3168_MONOMER or MetaCyc_GIXN_3360_MONOMER or MetaCyc_GIXN_3376_MONOMER or MetaCyc_GIXN_4054_MONOMER or MetaCyc_GIXN_4184_MONOMER or MetaCyc_GIXN_4232_MONOMER

173. primary_alcohol:NADP+ oxidoreductase (MNXR14636_i), EC 1.1.1.2, 1.1.1.71
   H(+) + aldehyde + NADPH ⇌ NADP(+) + a primary alcohol  (intracellular)
   Genes: MetaCyc_GIXN_290_MONOMER or MetaCyc_GIXN_2714_MONOMER or MetaCyc_GIXN_2907_MONOMER or MetaCyc_GIXN_3168_MONOMER or MetaCyc_GIXN_3360_MONOMER or MetaCyc_GIXN_3376_MONOMER or MetaCyc_GIXN_4054_MONOMER or MetaCyc_GIXN_4184_MONOMER or MetaCyc_GIXN_4232_MONOMER

174. phosphate-monoester phosphohydrolase (MNXR56440_i), EC 3.1.3.1, 3.1.3.2
   a primary alcohol + phosphate ⇌ phosphate monoester (0) + H2O  (intracellular)
   Genes: MetaCyc_GIXN_1459_MONOMER or MetaCyc_GIXN_1664_MONOMER or MetaCyc_GIXN_1450_MONOMER or MetaCyc_GIXN_1451_MONOMER or MetaCyc_GIXN_3254_MONOMER or MetaCyc_GIXN_3316_MONOMER or MetaCyc_GIXN_4957_MONOMER

175. alkane,reduced-flavoprotein:oxygen oxidoreductase (RH-hydroxylating) (MNXR59606_i), EC 1.14.14.1
   H2O + an oxidized flavoprotein + a primary alcohol ⇌ a reduced flavoprotein + A + dioxygen  (intracellular)
   Genes: MetaCyc_GIXN_1676_MONOMER

176. MNXR61711_i, EC 3.2.1.50
   A + N-acetyl-α-D-glucosamine ⇌ H2O + N-acetyl-alpha-D-glucosaminide  (intracellular)
   Genes: MetaCyc_GIXN_3195_MONOMER

177. MNXR62547_i, EC 3.2.1.22
   A + alpha-D-galactose ⇌ H2O + alpha-D-galactoside  (intracellular)
   Genes: MetaCyc_GIXN_5028_MONOMER

178. MNXR61712_i, EC 3.2.1.52
   an N-acetyl-β-D-hexosaminide + H2O ⇌ an N-acetyl-β-D-hexosamine + A  (intracellular)
   Genes: MetaCyc_GIXN_695_MONOMER or MetaCyc_GIXN_2089_MONOMER or MetaCyc_GIXN_4628_MONOMER or MetaCyc_GIXN_4887_MONOMER

179. MNXR9564_i, EC 1.14.11.34
   H(+) + N(omega)-hydroxyarginine + CO(2) + succinate(2-) ⇌ 2-oxoglutarate + dioxygen + L-argininium(1+)  (intracellular)

180. MNXR62060_i, EC 1.14.11.16
   CO(2) + succinate(2-) + peptide-3-hydroxy-L-aspartate ⇌ a [protein]-L-aspartate + 2-oxoglutarate + dioxygen  (intracellular)
   Genes: MetaCyc_GIXN_5092_MONOMER

181. phytanoyl-CoA, 2-oxoglutarate:oxygen oxidoreductase (2-hydroxylating) (MNXR4258_i), EC 1.14.11.18
   CO(2) + succinate(2-) + 2-hydroxyphytanoyl-CoA(4-) ⇌ 2-oxoglutarate + dioxygen + phytanoyl-CoA(4-)  (intracellular)
   Genes: MetaCyc_GIXN_3861_MONOMER or MetaCyc_GIXN_4001_MONOMER

182. MNXR64142_i, EC 1.14.11.-
   CO(2) + succinate(2-) + a 2-hydroxy-3-methyl-branched 2,3,4-saturated fatty acyl-CoA ⇌ 2-oxoglutarate + dioxygen + a 3-methyl-branched 2,3,4-saturated fatty acyl-CoA  (intracellular)
   Genes: MetaCyc_GIXN_3861_MONOMER or MetaCyc_GIXN_4001_MONOMER

183. 2-Oxoglutarate carboxy-lyase (MNXR4004_i), EC 4.1.1.71
   H(+) + 2-oxoglutarate ⇌ CO(2) + 4-oxobutanoate  (intracellular)
   Genes: MetaCyc_GIXN_2845_MONOMER

184. MNXR63793_i, EC 2.3.1.41
   H(+) + a hexanoyl-[acp] + malonyl-CoA ⇌ CoA + CO(2) + a 3-oxo-octanoyl-[acp]  (intracellular)
   Genes: MetaCyc_GIXN_1110_MONOMER or MetaCyc_GIXN_1115_MONOMER or MetaCyc_GIXN_1128_MONOMER or MetaCyc_GIXN_1161_MONOMER or MetaCyc_GIXN_266_MONOMER or MetaCyc_GIXN_459_MONOMER or MetaCyc_GIXN_666_MONOMER or MetaCyc_GIXN_1124_MONOMER or MetaCyc_GIXN_3298_MONOMER

185. MNXR23868_i, EC 1.1.1.100
   H(+) + NADPH + a 3-oxo-octanoyl-[acp] ⇌ a (R)-3-hydroxyoctanoyl-[acp] + NADP(+)  (intracellular)
   Genes: MetaCyc_GIXN_2955_MONOMER

186. MNXR20007_i, EC 4.2.1.59
   H2O + a trans oct-2-enoyl-[acp] ⇌ a (R)-3-hydroxyoctanoyl-[acp]  (intracellular)

187. MNXR62516_i, EC 1.2.1.-
   H(+) + H(+) + apo-4'-lycopenoate + NADPH ⇌ apo-4'-lycopenal + H2O + NADP(+)  (intracellular)
   Genes: MetaCyc_GIXN_1250_MONOMER or MetaCyc_GIXN_3033_MONOMER or MetaCyc_GIXN_4309_MONOMER or MetaCyc_GIXN_4789_MONOMER or MetaCyc_GIXN_4948_MONOMER

188. MNXR64037_i, EC 1.1.1.100
   H(+) + a cis,cis-delta9,21-3-oxo-C40:2-[acp] + NADPH ⇌ a cis,cis-delta9,21-3-hydroxyC40:2-[acp] + NADP(+)  (intracellular)
   Genes: MetaCyc_GIXN_2955_MONOMER or MetaCyc_GIXN_5118_MONOMER

189. MNXR23871_i, EC 1.1.1.100
   H(+) + NADPH + a 3-oxo-decanoyl-[acp] ⇌ NADP(+) + an (R)-3-hydroxydecanoyl-[acp]  (intracellular)
   Genes: MetaCyc_GIXN_2955_MONOMER

190. MNXR20342_i, EC 4.2.1.59
   H2O + a trans-Δ2-decenoyl-[acp] ⇌ an (R)-3-hydroxydecanoyl-[acp]  (intracellular)
   Genes: MetaCyc_GIXN_1103_MONOMER or MetaCyc_GIXN_3875_MONOMER or MetaCyc_GIXN_4765_MONOMER

191. MNXR64025_i, EC 1.1.1.100
   H(+) + a cis,cis-delta17,35-3-oxo-C54:2-[acp] + NADPH ⇌ a cis,cis-delta17,35-3-hydroxyC54:2-[acp] + NADP(+)  (intracellular)
   Genes: MetaCyc_GIXN_2955_MONOMER or MetaCyc_GIXN_5118_MONOMER

192. MNXR64058_i, EC 1.1.1.100
   H(+) + a cis,cis-delta5,17-3-oxo-C36:2-[acp] + NADPH ⇌ a cis,cis-delta5,17-3-hydroxyC36:2[acp] + NADP(+)  (intracellular)
   Genes: MetaCyc_GIXN_2955_MONOMER or MetaCyc_GIXN_5118_MONOMER

193. MNXR23874_i, EC 1.1.1.100
   H(+) + NADPH + a 3-oxo-dodecanoyl-[acp] ⇌ a (R)-3-hydroxydodecanoyl-[acp] + NADP(+)  (intracellular)
   Genes: MetaCyc_GIXN_2955_MONOMER

194. MNXR23875_i, EC 4.2.1.59
   H2O + a trans dodec-2-enoyl-[acp] ⇌ a (R)-3-hydroxydodecanoyl-[acp]  (intracellular)

195. MNXR64075_i, EC 1.1.1.100
   H(+) + a cis,cis-delta11,23-3-oxo-C42:2-[acp] + NADPH ⇌ a cis,cis-delta11,23-3-hydroxyC42:2-[acp] + NADP(+)  (intracellular)
   Genes: MetaCyc_GIXN_2955_MONOMER or MetaCyc_GIXN_5118_MONOMER

196. D-Gluconate:NADP+ 5-oxidoreductase (MNXR7181_i), EC 1.1.1.69
   H(+) + NADPH + 5-dehydro-D-gluconate ⇌ D-gluconate + NADP(+)  (intracellular)
   Genes: MetaCyc_GIXN_4333_MONOMER

197. MNXR6836_i, EC 1.1.1.131
   H(+) + D-mannuronate + NADPH ⇌ D-mannonate + NADP(+)  (intracellular)
   Genes: MetaCyc_GIXN_4255_MONOMER

198. MNXR37188_i, EC 1.1.1.57
   H(+) + NADH(2-) + keto-D-fructuronate ⇌ D-mannonate + NAD(+)  (intracellular)
   Genes: MetaCyc_GIXN_4329_MONOMER

199. MNXR23952_i, EC 1.3.1.9
   H(+) + NADH(2-) + a trans dodec-2-enoyl-[acp] ⇌ a dodecanoyl-[acp] + NAD(+)  (intracellular)

200. MNXR37884_i, EC 2.3.1.41
   CO(2) + a 3-oxo-myristoyl-[acp] + holo-[acyl-carrier protein] ⇌ a dodecanoyl-[acp] + a malonyl-[acp]  (intracellular)
   Genes: MetaCyc_GIXN_266_MONOMER or MetaCyc_GIXN_459_MONOMER or MetaCyc_GIXN_666_MONOMER or MetaCyc_GIXN_1124_MONOMER or MetaCyc_GIXN_3298_MONOMER

201. MNXR62388_i, EC 2.3.1.180
   a 3-oxo-glutaryl-[acp] methyl ester + CoA + CO(2) ⇌ a malonyl-[acp] + malonyl-CoA methyl ester  (intracellular)

202. MNXR37881_i, EC 2.3.1.41
   CO(2) + a 3-oxo-octanoyl-[acp] + holo-[acyl-carrier protein] ⇌ a malonyl-[acp] + a hexanoyl-[acp]  (intracellular)
   Genes: MetaCyc_GIXN_266_MONOMER or MetaCyc_GIXN_459_MONOMER or MetaCyc_GIXN_666_MONOMER or MetaCyc_GIXN_1124_MONOMER or MetaCyc_GIXN_3298_MONOMER

203. MNXR24531_i, EC 2.3.1.41
   CoA + CO(2) + a 3-oxo-behenoyl-[acp] ⇌ icosanoyl-CoA(4-) + a malonyl-[acp]  (intracellular)
   Genes: MetaCyc_GIXN_1109_MONOMER or MetaCyc_GIXN_1110_MONOMER or MetaCyc_GIXN_1115_MONOMER or MetaCyc_GIXN_1128_MONOMER or MetaCyc_GIXN_1161_MONOMER or MetaCyc_GIXN_3874_MONOMER or MetaCyc_GIXN_266_MONOMER or MetaCyc_GIXN_459_MONOMER or MetaCyc_GIXN_666_MONOMER or MetaCyc_GIXN_1124_MONOMER or MetaCyc_GIXN_3298_MONOMER

204. MNXR37882_i, EC 2.3.1.41
   CO(2) + a 3-oxo-decanoyl-[acp] + holo-[acyl-carrier protein] ⇌ an octanoyl-[acp] + a malonyl-[acp]  (intracellular)
   Genes: MetaCyc_GIXN_266_MONOMER or MetaCyc_GIXN_459_MONOMER or MetaCyc_GIXN_666_MONOMER or MetaCyc_GIXN_1124_MONOMER or MetaCyc_GIXN_3298_MONOMER

205. MNXR23950_i, EC 1.3.1.9
   H(+) + NADH(2-) + a trans oct-2-enoyl-[acp] ⇌ an octanoyl-[acp] + NAD(+)  (intracellular)

206. MNXR63794_i, EC 2.3.1.41
   H(+) + an octanoyl-[acp] + malonyl-CoA ⇌ CoA + CO(2) + a 3-oxo-decanoyl-[acp]  (intracellular)
   Genes: MetaCyc_GIXN_1110_MONOMER or MetaCyc_GIXN_1115_MONOMER or MetaCyc_GIXN_1128_MONOMER or MetaCyc_GIXN_1161_MONOMER or MetaCyc_GIXN_266_MONOMER or MetaCyc_GIXN_459_MONOMER or MetaCyc_GIXN_666_MONOMER or MetaCyc_GIXN_1124_MONOMER or MetaCyc_GIXN_3298_MONOMER

207. MNXR62640_i, EC 2.5.1.3
   2 H(+) + 2-Methyl-4-amino-5-hydroxymethylpyrimidine diphosphate + 2-(2-carboxy-4-methylthiazol-5-yl)ethyl phosphate ⇌ diphosphate(3-) + CO(2) + thiamine(1+) monophosphate(2-)  (intracellular)
   Genes: MetaCyc_GIXN_1631_MONOMER

208. MNXR62641_i, EC 2.5.1.3
   2 H(+) + 2-Methyl-4-amino-5-hydroxymethylpyrimidine diphosphate + (R,Z)- 2-(2-carboxy-4-methylthiazol-5(2H)-ylidene)ethyl phosphate ⇌ diphosphate(3-) + CO(2) + thiamine(1+) monophosphate(2-)  (intracellular)
   Genes: MetaCyc_GIXN_1631_MONOMER

209. MNXR24112_i, EC 1.2.4.1
   H(+) + pyruvate + a [pyruvate dehydrogenase E2 protein] N6-lipoyl-L-lysine ⇌ CO(2) + a [pyruvate dehydrogenase E2 protein] N6-S-acetyldihydrolipoyl-L-lysine  (intracellular)
   Genes: MetaCyc_GIXN_1583_MONOMER

210. MNXR62612_i
   Thiamine diphosphate + a [pyruvate dehydrogenase E2 protein] N6-S-acetyldihydrolipoyl-L-lysine ⇌ a [pyruvate dehydrogenase E2 protein] N6-lipoyl-L-lysine + 2-Hydroxyethyl-ThPP  (intracellular)
   Genes: MetaCyc_GIXN_1583_MONOMER

211. 2-Acetolactate pyruvate-lyase (carboxylating) (MNXR56370_i), EC 2.2.1.6
   pyruvate + 2-Hydroxyethyl-ThPP ⇌ H(+) + 2-acetyllactate + Thiamine diphosphate  (intracellular)
   Genes: ilvN or ilvB or ilvN

212. MNXR63289_i
   H(+) + 2-acetyllactate + an oxidized electron acceptor ⇌ CO(2) + butane-2,3-dione + AH2  (intracellular)

213. MNXR63485_i, EC 1.97.1.3
   AH2 + poly(sulfide) macromolecule ⇌ poly(sulfide) macromolecule + hydrogen sulfide + an oxidized electron acceptor  (intracellular)
   Genes: MetaCyc_GIXN_1669_MONOMER

214. MNXR37787_i
   H(+) + poly(sulfide) macromolecule ⇌ elemental sulfur + hydrogen sulfide  (intracellular)

215. MNXR24790_i
   elemental sulfur + glutathione ⇌ S-sulfanylglutathionate(1-)  (intracellular)

216. MNXR37333_i
   2 H(+) + 2 S-sulfanylglutathionate(1-) ⇌ bisorganyltrisulfane + hydrogen sulfide  (intracellular)

217. donor:hydrogen-peroxide oxidoreductase (MNXR59494_i), EC 1.11.1.16, 1.11.1.21, 1.11.1.7
   2 H2O + an oxidized electron acceptor ⇌ hydrogen peroxide + AH2  (intracellular)
   Genes: MetaCyc_GIXN_3963_MONOMER

218. MNXR63676_i
   AH2 + benzoylsuccinyl-CoA ⇌ 2-carboxymethyl-3-hydroxyphenylpropionyl-CoA + an oxidized electron acceptor  (intracellular)
   Genes: MetaCyc_GIXN_4831_MONOMER

219. NADH:acceptor oxidoreductase (MNXR56309_i), EC 1.6.99.3, 1.6.99.5
   H(+) + NADH(2-) + an oxidized electron acceptor ⇌ AH2 + NAD(+)  (intracellular)
   Genes: MetaCyc_GIXN_1263_MONOMER or MetaCyc_GIXN_1267_MONOMER or MetaCyc_GIXN_1258_MONOMER or MetaCyc_GIXN_1259_MONOMER or MetaCyc_GIXN_1260_MONOMER or MetaCyc_GIXN_1264_MONOMER or MetaCyc_GIXN_1266_MONOMER or MetaCyc_GIXN_1268_MONOMER or MetaCyc_GIXN_1270_MONOMER

220. hydrogen:(acceptor) oxidoreductase (MNXR57817_i), EC 1.12.1.2, 1.12.2.1, 1.12.99.6
   AH2 ⇌ an oxidized electron acceptor + H2  (intracellular)
   Genes: MetaCyc_GIXN_3974_MONOMER or MetaCyc_GIXN_3972_MONOMER

221. NADPH:acceptor oxidoreductase (MNXR56260_i), EC 1.6.99.1, 1.6.99.6
   H(+) + NADPH + an oxidized electron acceptor ⇌ AH2 + NADP(+)  (intracellular)
   Genes: MetaCyc_GIXN_3389_MONOMER or MetaCyc_GIXN_4604_MONOMER or MetaCyc_GIXN_4693_MONOMER

222. MNXR58323_i, EC 1.14.19.-, 1.14.19.6
   2 H2O + linoleate + an oxidized electron acceptor ⇌ AH2 + oleate + dioxygen  (intracellular)
   Genes: MetaCyc_GIXN_4677_MONOMER

223. MNXR61456_i, EC 1.14.19.2
   2 H2O + an oleoyl-[acp] + an oxidized electron acceptor ⇌ AH2 + dioxygen + a stearoyl-[acp]  (intracellular)
   Genes: MetaCyc_GIXN_989_MONOMER

224. (R)-2-hydroxy-acid:acceptor 2-oxidoreductase (MNXR56597_i), EC 1.1.99.6
   pyruvate + AH2 ⇌ (R)-lactate + an oxidized electron acceptor  (intracellular)
   Genes: MetaCyc_GIXN_860_MONOMER or MetaCyc_GIXN_1950_MONOMER or MetaCyc_GIXN_1958_MONOMER or MetaCyc_GIXN_2518_MONOMER

225. MNXR61920_i, EC 1.1.2.4
   2 H(+) + 2 a reduced c-type cytochrome + pyruvate ⇌ 2 ferricytochrome c + (R)-lactate  (intracellular)
   Genes: MetaCyc_GIXN_2186_MONOMER or MetaCyc_GIXN_4890_MONOMER

226. MNXR61914_i, EC 1.9.3.1
   2 H2O + 4 ferricytochrome c ⇌ 4 a reduced c-type cytochrome + dioxygen  (intracellular)
   Genes: MetaCyc_GIXN_1693_MONOMER or MetaCyc_GIXN_2594_MONOMER or MetaCyc_GIXN_1674_MONOMER

227. MNXR63083_i, EC 1.7.2.-
   3 H(+) + a reduced c-type cytochrome + nitric oxide ⇌ ferricytochrome c + hydroxylamine  (intracellular)

228. MNXR62554_i, EC 1.7.2.4
   H2O + 2 ferricytochrome c + dinitrogen ⇌ 2 H(+) + 2 a reduced c-type cytochrome + dinitrogen oxide  (intracellular)

229. MNXR62050_i, EC 1.7.2.5
   H2O + 2 ferricytochrome c + dinitrogen oxide ⇌ 2 H(+) + 2 a reduced c-type cytochrome + 2 nitric oxide  (intracellular)

230. MNXR61915_i, EC 1.11.1.5
   2 H2O + 2 ferricytochrome c ⇌ 2 a reduced c-type cytochrome + hydrogen peroxide  (intracellular)
   Genes: MetaCyc_GIXN_787_MONOMER or MetaCyc_GIXN_2534_MONOMER or MetaCyc_GIXN_3407_MONOMER or MetaCyc_GIXN_5088_MONOMER

231. MNXR62051_i, EC 1.7.2.1
   H2O + nitric oxide + ferricytochrome c ⇌ 2 H(+) + nitrite + a reduced c-type cytochrome  (intracellular)
   Genes: MetaCyc_GIXN_2475_MONOMER

232. MNXR61449_i, EC 1.10.2.2
   2 a reduced c-type cytochrome + L-glutamine residue ⇌ an ubiquinol + 2 ferricytochrome c  (intracellular)

233. MNXR62271_i, EC 1.1.5.5
   ethanol + L-glutamine residue ⇌ an ubiquinol + acetaldehyde  (intracellular)
   Genes: MetaCyc_GIXN_290_MONOMER or MetaCyc_GIXN_2714_MONOMER or MetaCyc_GIXN_2907_MONOMER or MetaCyc_GIXN_3168_MONOMER or MetaCyc_GIXN_3360_MONOMER or MetaCyc_GIXN_3376_MONOMER or MetaCyc_GIXN_4054_MONOMER or MetaCyc_GIXN_4184_MONOMER or MetaCyc_GIXN_4232_MONOMER

234. MNXR62587_i, EC 1.10.3.10, 1.10.3.11
   5 H(+) + 2 H2O + 2 L-glutamine residue ⇌ 5 H(+) + 2 an ubiquinol + dioxygen  (intracellular)
   Genes: MetaCyc_GIXN_4958_MONOMER

235. MNXR63906_i, EC 1.10.3.-
   4 H(+) + 2 H2O + 2 L-glutamine residue ⇌ 4 H(+) + 2 an ubiquinol + dioxygen  (intracellular)
   Genes: MetaCyc_GIXN_4958_MONOMER

236. MNXR63948_i, EC 1.3.5.2, 1.3.99.11
   (S)-dihydroorotate + L-glutamine residue ⇌ an ubiquinol + orotate  (intracellular)
   Genes: MetaCyc_GIXN_2267_MONOMER

237. MNXR63912_i, EC 1.6.5.3, 1.6.5.9
   H(+) + NADH(2-) + L-glutamine residue ⇌ an ubiquinol + NAD(+)  (intracellular)
   Genes: MetaCyc_GIXN_1262_MONOMER or MetaCyc_GIXN_1271_MONOMER

238. MNXR62045_i, EC 1.6.5.3
   5 H(+) + NADH(2-) + L-glutamine residue ⇌ 4 H(+) + an ubiquinol + NAD(+)  (intracellular)
   Genes: MetaCyc_GIXN_1261_MONOMER or MetaCyc_GIXN_1262_MONOMER or MetaCyc_GIXN_1269_MONOMER or MetaCyc_GIXN_1271_MONOMER

239. MNXR63984_i
   H(+) + an ubiquinol + (S)-1-pyrroline-5-carboxylate ⇌ L-proline + L-glutamine residue  (intracellular)
   Genes: MetaCyc_GIXN_2878_MONOMER

240. MNXR63900_i, EC 1.1.5.3
   L-glutamine residue + sn-glycerol 3-phosphate(2-) ⇌ an ubiquinol + glycerone phosphate  (intracellular)
   Genes: MetaCyc_GIXN_4964_MONOMER

241. MNXR64189_i, EC 1.3.5.1
   succinate(2-) + L-glutamine residue ⇌ an ubiquinol + fumarate(2-)  (intracellular)
   Genes: MetaCyc_GIXN_698_MONOMER or MetaCyc_GIXN_697_MONOMER or MetaCyc_GIXN_3392_MONOMER

242. MNXR22505_i, EC 4.3.2.1
   L-canavanine + fumarate(2-) ⇌ canavaninosuccinate  (intracellular)
   Genes: MetaCyc_GIXN_3493_MONOMER

243. MNXR20784_i, EC 6.3.4.5
   H(+) + canavaninosuccinate + diphosphate(3-) + AMP ⇌ O-ureidohomoserine + ATP + L-aspartate(1-)  (intracellular)
   Genes: MetaCyc_GIXN_3501_MONOMER

244. N4-(beta-N-Acetyl-D-glucosaminyl)-L-asparagine amidohydrolase (MNXR6612_i), EC 3.5.1.26
   H2O + N(4)-(beta-N-acetyl-D-glucosaminyl)-L-asparagine zwitterion ⇌ H(+) + N-acetyl-beta-D-glucosaminylamine + L-aspartate(1-)  (intracellular)
   Genes: MetaCyc_GIXN_2087_MONOMER

245. N-Acyl-L-aspartate amidohydrolase (MNXR54127_i), EC 3.5.1.15
   H2O + N-acyl-L-aspartic acid ⇌ L-aspartate(1-) + fatty acid anion  (intracellular)
   Genes: MetaCyc_GIXN_746_MONOMER

246. Carboxylic-ester hydrolase (MNXR59173_i), EC 3.1.1.1
   H(+) + fatty acid anion + a primary alcohol ⇌ carboxylic ester + H2O  (intracellular)
   Genes: MetaCyc_GIXN_2504_MONOMER or MetaCyc_GIXN_4246_MONOMER

247. MNXR36924_i, EC 3.4.13.21
   an L-amino acid + L-aspartate(1-) ⇌ a dipetide with aspartate at N-terminal + H2O  (intracellular)
   Genes: MetaCyc_GIXN_1805_MONOMER

248. MNXR52112_i, EC 1.3.5.4
   succinate(2-) + a menaquinone ⇌ a menaquinol + fumarate(2-)  (intracellular)
   Genes: MetaCyc_GIXN_698_MONOMER

249. MNXR52452_i, EC 1.1.5.4
   a menaquinol + oxaloacetate ⇌ a menaquinone + (S)-malate  (intracellular)

250. MNXR63898_i, EC 1.12.99.6
   2 H(+) + H2 + a menaquinone ⇌ 2 H(+) + a menaquinol  (intracellular)
   Genes: MetaCyc_GIXN_3973_MONOMER or MetaCyc_GIXN_3972_MONOMER

251. MNXR63934_i, EC 1.3.5.3
   protoporphyrinogen(2-) + 3 a menaquinone ⇌ 3 a menaquinol + Protoporphyrin  (intracellular)

252. MNXR37177_i, EC 1.1.5.4
   a quinone + (S)-malate ⇌ a quinol + oxaloacetate  (intracellular)
   Genes: MetaCyc_GIXN_2312_MONOMER or MetaCyc_GIXN_2586_MONOMER

253. NADPH:quinone oxidoreductase (MNXR60400_i), EC 1.6.5.10, 1.6.5.2
   H(+) + a quinone + NADPH ⇌ a quinol + NADP(+)  (intracellular)
   Genes: MetaCyc_GIXN_3389_MONOMER or MetaCyc_GIXN_4604_MONOMER or MetaCyc_GIXN_4693_MONOMER

254. MNXR64180_i, EC 1.1.5.8
   a quinone + shikimate ⇌ a quinol + 3-Dehydroshikimate  (intracellular)
   Genes: MetaCyc_GIXN_2646_MONOMER

255. MNXR20971_i, EC 1.3.1.10
   H(+) + a trans-Δ3-cis-Δ9-hexadecenoyl-[acp] + NADPH ⇌ NADP(+) + a palmitoleoyl-[acp]  (intracellular)

256. MNXR20331_i, EC 1.3.1.10
   H(+) + a trans-2-enoyl-[acyl-carrier protein] + NADPH ⇌ NADP(+) + a 2,3,4-saturated fatty acyl-[acp]  (intracellular)

257. MNXR20330_i, EC 1.3.1.9
   H(+) + NADH(2-) + a trans-2-enoyl-[acyl-carrier protein] ⇌ a 2,3,4-saturated fatty acyl-[acp] + NAD(+)  (intracellular)

258. MNXR36837_i, EC 2.3.1.41
   CO(2) + a 3-oxoacyl-[acp] + holo-[acyl-carrier protein] ⇌ a 2,3,4-saturated fatty acyl-[acp] + a malonyl-[acp]  (intracellular)
   Genes: MetaCyc_GIXN_1109_MONOMER or MetaCyc_GIXN_3874_MONOMER or MetaCyc_GIXN_266_MONOMER or MetaCyc_GIXN_459_MONOMER or MetaCyc_GIXN_666_MONOMER or MetaCyc_GIXN_1124_MONOMER or MetaCyc_GIXN_3298_MONOMER

259. MNXR37883_i, EC 2.3.1.41
   CO(2) + a 3-oxo-dodecanoyl-[acp] + holo-[acyl-carrier protein] ⇌ a decanoyl-[acp] + a malonyl-[acp]  (intracellular)
   Genes: MetaCyc_GIXN_266_MONOMER or MetaCyc_GIXN_459_MONOMER or MetaCyc_GIXN_666_MONOMER or MetaCyc_GIXN_1124_MONOMER or MetaCyc_GIXN_3298_MONOMER

260. MNXR23951_i, EC 1.3.1.9
   H(+) + NADH(2-) + a trans-Δ2-decenoyl-[acp] ⇌ a decanoyl-[acp] + NAD(+)  (intracellular)

261. MNXR63795_i, EC 2.3.1.41
   H(+) + a decanoyl-[acp] + malonyl-CoA ⇌ CoA + CO(2) + a 3-oxo-dodecanoyl-[acp]  (intracellular)
   Genes: MetaCyc_GIXN_1110_MONOMER or MetaCyc_GIXN_1115_MONOMER or MetaCyc_GIXN_1128_MONOMER or MetaCyc_GIXN_1161_MONOMER or MetaCyc_GIXN_266_MONOMER or MetaCyc_GIXN_459_MONOMER or MetaCyc_GIXN_666_MONOMER or MetaCyc_GIXN_1124_MONOMER or MetaCyc_GIXN_3298_MONOMER

262. MNXR63219_i
   H(+) + a 2(R)-hydroperoxy fatty acid ⇌ CO(2) + H2O + fatty aldehyde  (intracellular)

263. MNXR61480_i, EC 1.2.7.3
   CO(2) + 2 reduced ferredoxin + succinyl-CoA ⇌ CoA + 2 oxidized ferredoxin + 2-oxoglutarate  (intracellular)

264. MNXR61625_i
   CoA + 2-oxoglutarate + NAD(+) ⇌ NADH(2-) + CO(2) + succinyl-CoA  (intracellular)
   Genes: MetaCyc_GIXN_2190_MONOMER

265. MNXR63852_i, EC 2.3.1.61
   H(+) + a [2-oxoglutarate dehydrogenase E2 protein] N6-dihydrolipoyl-L-lysine + succinyl-CoA ⇌ CoA + a [2-oxoglutarate dehydrogenase E2 protein] N6-S-succinyldihydrolipoyl-L-lysine  (intracellular)
   Genes: MetaCyc_GIXN_1582_MONOMER

266. MNXR19607_i, EC 1.2.4.2
   2 H(+) + a [2-oxoglutarate dehydrogenase E2 protein] N6-lipoyl-L-lysine + 2-oxoglutarate ⇌ a [2-oxoglutarate dehydrogenase E2 protein] N6-S-succinyldihydrolipoyl-L-lysine + CO(2)  (intracellular)
   Genes: MetaCyc_GIXN_1281_MONOMER

267. R09094 (MNXR55423_i)
   H(+) + formate ⇌ CO(2) + H2  (intracellular)
   Genes: MetaCyc_GIXN_4709_MONOMER

268. MNXR64061_i, EC 6.4.1.3
   H(+) + 2-carboxyl-cerotoyl-CoA ⇌ hexacosanoyl-CoA + CO(2)  (intracellular)
   Genes: MetaCyc_GIXN_2603_MONOMER

269. MNXR20389_i, EC 1.4.4.2
   glycine + a [glycine-cleavage complex H protein] N6-lipoyl-L-lysine ⇌ a [glycine-cleavage complex H protein] N6-aminomethyldihydrolipoyl-L-lysine + CO(2)  (intracellular)
   Genes: MetaCyc_GIXN_458_MONOMER